# Microbial metabolism in diverse environments - Pontibacter actiniarum (part 2 of 2)
KEGG pathway pact01120
Organism: Pontibacter actiniarum (Prokaryotes > Bacteria > Bacteroidota > Pontibacter)
Projected from a reference pathway through KEGG orthologs, so not all of it need apply to this organism.
Only part of this genome's gene assignments is listed here.

Further reactions
  Pyruvate <=> Phosphoenolpyruvate. ATP + Pyruvate <=> ADP + Phosphoenolpyruvate (R00200, EC 2.7.1.40). Catalysed by pyruvate kinase: CA264_00725, CA264_13815.
  Pyruvate <=> Acetyl-CoA. Pyruvate + CoA + NAD+ <=> Acetyl-CoA + CO2 + NADH + H+ (R00209, EC 1.2.1.104). Catalysed by pyruvate dehydrogenase E1 component subunit alpha: CA264_17480; pyruvate dehydrogenase E1 component subunit beta: CA264_04530; dihydrolipoyl dehydrogenase: CA264_02165, CA264_18500, CA264_21115; pyruvate dehydrogenase E2 component (dihydrolipoyllysine-residue acetyltransferase): CA264_08815.
  Succinate semialdehyde <=> Succinate. Succinate semialdehyde + NAD+ + H2O <=> Succinate + NADH + H+ (R00713, EC 1.2.1.16). Catalysed by succinate-semialdehyde dehydrogenase / glutarate-semialdehyde dehydrogenase: CA264_02675.
  Succinate semialdehyde <=> Succinate. Succinate semialdehyde + NADP+ + H2O <=> Succinate + NADPH + H+ (R00714, EC 1.2.1.16, 1.2.1.79). Catalysed by succinate-semialdehyde dehydrogenase / glutarate-semialdehyde dehydrogenase: CA264_02675.
  (S)-3-Hydroxybutanoyl-CoA <=> Acetoacetyl-CoA. (S)-3-Hydroxybutanoyl-CoA + NADP+ <=> Acetoacetyl-CoA + NADPH + H+ (R01976, EC 1.1.1.157). Catalysed by 3-hydroxybutyryl-CoA dehydrogenase: CA264_06590, CA264_16105, CA264_17595.
  L-Glutamate <=> 2-Oxoglutarate. L-Glutamate + NAD+ + H2O <=> 2-Oxoglutarate + Ammonia + NADH + H+ (R00243, EC 1.4.1.3). Catalysed by glutamate dehydrogenase (NAD(P)+): CA264_07200, CA264_17875.
  2-Oxoglutarate <=> Succinyl-CoA. 2-Oxoglutarate + CoA + NAD+ <=> Succinyl-CoA + CO2 + NADH + H+ (R08549, EC 1.2.1.105). Catalysed by 2-oxoglutarate dehydrogenase E1 component: CA264_18485; dihydrolipoyl dehydrogenase: CA264_02165, CA264_18500, CA264_21115; 2-oxoglutarate dehydrogenase E2 component (dihydrolipoamide succinyltransferase): CA264_12570, CA264_18490.
  L-Glutamate <=> L-Glutamyl-tRNA(Glu). tRNA(Glu) + L-Glutamate + ATP <=> L-Glutamyl-tRNA(Glu) + Diphosphate + AMP (R05578, EC 6.1.1.17). Catalysed by glutamyl-tRNA synthetase: CA264_15600, CA264_17580.
  L-Glutamyl-tRNA(Glu) <=> (S)-4-Amino-5-oxopentanoate. L-Glutamyl-tRNA(Glu) + NADPH + H+ <=> (S)-4-Amino-5-oxopentanoate + tRNA(Glu) + NADP+ (R04109, EC 1.2.1.70). Catalysed by glutamyl-tRNA reductase: CA264_08470, CA264_13895, CA264_17835.
  (S)-4-Amino-5-oxopentanoate <=> 5-Aminolevulinate. 5-Aminolevulinate <=> (S)-4-Amino-5-oxopentanoate (R02272, EC 5.4.3.8). Catalysed by glutamate-1-semialdehyde 2,1-aminomutase: CA264_08035.
  5-Aminolevulinate <=> Porphobilinogen. 2 5-Aminolevulinate <=> Porphobilinogen + 2 H2O (R00036, EC 4.2.1.24). Catalysed by porphobilinogen synthase: CA264_18205.
  Porphobilinogen <=> Hydroxymethylbilane. 4 Porphobilinogen + H2O <=> Hydroxymethylbilane + 4 Ammonia (R00084, EC 2.5.1.61). Catalysed by hydroxymethylbilane synthase: CA264_19915.
  Hydroxymethylbilane <=> Uroporphyrinogen III. Hydroxymethylbilane <=> Uroporphyrinogen III + H2O (R03165, EC 4.2.1.75). Catalysed by uroporphyrinogen-III synthase: CA264_16380.
  Uroporphyrinogen III <=> Precorrin 2. 2 S-Adenosyl-L-methionine + Uroporphyrinogen III <=> 2 S-Adenosyl-L-homocysteine + Precorrin 2 (R03194, EC 2.1.1.107). Catalysed by uroporphyrin-III C-methyltransferase: CA264_02520.
  Isocitrate <=> Glyoxylate. Isocitrate <=> Succinate + Glyoxylate (R00479, EC 4.1.3.1). Catalysed by isocitrate/methylisocitrate lyase: CA264_09255.
  Isocitrate <=> 2-Oxoglutarate. Isocitrate + NAD+ <=> 2-Oxoglutarate + CO2 + NADH + H+ (R00709, EC 1.1.1.41). Catalysed by isocitrate dehydrogenase (NAD+): CA264_17775.
  3-Phospho-D-glycerate <=> 3-Phosphonooxypyruvate. 3-Phospho-D-glycerate + NAD+ <=> 3-Phosphonooxypyruvate + NADH + H+ (R01513, EC 1.1.1.95). Catalysed by D-3-phosphoglycerate dehydrogenase / 2-oxoglutarate reductase: CA264_03865, CA264_11425, CA264_13320.
  Glycerone phosphate <=> Methylglyoxal. Glycerone phosphate <=> Methylglyoxal + Orthophosphate (R01016, EC 4.2.3.3). Catalysed by methylglyoxal synthase: CA264_09325.
  D-Ribose 5-phosphate <=> 5-Phospho-alpha-D-ribose 1-diphosphate. ATP + D-Ribose 5-phosphate <=> AMP + 5-Phospho-alpha-D-ribose 1-diphosphate (R01049, EC 2.7.6.1). Catalysed by ribose-phosphate pyrophosphokinase: CA264_00590, CA264_21645.
  L-Serine <=> O-Acetyl-L-serine. L-Serine + Acetyl-CoA <=> O-Acetyl-L-serine + CoA (R00586, EC 2.3.1.30). Catalysed by serine O-acetyltransferase: CA264_12410, CA264_13475.
  Hydrogen sulfide + O-Acetyl-L-serine <=> Acetate + L-Cysteine. O-Acetyl-L-serine + Hydrogen sulfide <=> L-Cysteine + Acetate (R00897, EC 2.5.1.47). Catalysed by cysteine synthase: CA264_13470.
  L-Serine <=> 5,10-Methylenetetrahydromethanopterin. L-Serine + 5,6,7,8-Tetrahydromethanopterin <=> 5,10-Methylenetetrahydromethanopterin + Glycine + H2O (R09099, EC 2.1.2.1). Catalysed by glycine hydroxymethyltransferase: glyA.
  2-Phospho-D-glycerate <=> 3-Phospho-D-glycerate (R01518, EC 5.4.2.12). Catalysed by 2,3-bisphosphoglycerate-independent phosphoglycerate mutase: CA264_16950.
  alpha-D-Glucose 6-phosphate <=> beta-D-Fructose 6-phosphate (R02740, EC 5.3.1.9). Catalysed by glucose-6-phosphate isomerase: CA264_07470; glucose/mannose-6-phosphate isomerase: CA264_16400.
  Homogentisate <=> 4-Maleylacetoacetate. Homogentisate + Oxygen <=> 4-Maleylacetoacetate (R02519, EC 1.13.11.5). Catalysed by homogentisate 1,2-dioxygenase: CA264_18185.
  D-Gluconic acid <=> 6-Phospho-D-gluconate. ATP + D-Gluconic acid <=> ADP + 6-Phospho-D-gluconate (R01737, EC 2.7.1.12). Catalysed by gluconokinase: CA264_01800.
  L-Aspartate 4-semialdehyde <=> (2S,4S)-4-Hydroxy-2,3,4,5-tetrahydrodipicolinate. L-Aspartate 4-semialdehyde + Pyruvate <=> (2S,4S)-4-Hydroxy-2,3,4,5-tetrahydrodipicolinate + H2O (R10147, EC 4.3.3.7). Catalysed by 4-hydroxy-tetrahydrodipicolinate synthase: CA264_04485.
  3-Hydroxypimeloyl-CoA <=> 3-Oxopimeloyl-CoA. 3-Hydroxypimeloyl-CoA + NAD+ <=> 3-Oxopimeloyl-CoA + NADH + H+ (R05305, EC 1.1.1.35). Catalysed by 3-hydroxyacyl-CoA dehydrogenase: CA264_15050.
  3-Oxopimeloyl-CoA <=> Glutaryl-CoA. 3-Oxopimeloyl-CoA + CoA <=> Glutaryl-CoA + Acetyl-CoA (R05586, EC 2.3.1.16). Catalysed by acetyl-CoA acyltransferase: CA264_15045.
  Xanthine <=> Urate. Xanthine + NAD+ + H2O <=> Urate + NADH + H+ (R02103, EC 1.17.1.4). Catalysed by xanthine dehydrogenase YagR molybdenum-binding subunit: CA264_10500; xanthine dehydrogenase YagS FAD-binding subunit: CA264_10505; xanthine dehydrogenase YagT iron-sulfur-binding subunit: CA264_10510.
  5-Hydroxyisourate <=> 5-Hydroxy-2-oxo-4-ureido-2,5-dihydro-1H-imidazole-5-carboxylate. 5-Hydroxyisourate + H2O <=> 5-Hydroxy-2-oxo-4-ureido-2,5-dihydro-1H-imidazole-5-carboxylate (R06601, EC 3.5.2.17). Catalysed by 5-hydroxyisourate hydrolase: CA264_09735, CA264_10040.
  Ammonia <=> L-Glutamine. ATP + L-Glutamate + Ammonia <=> ADP + Orthophosphate + L-Glutamine (R00253, EC 6.3.1.2). Catalysed by glutamine synthetase: CA264_05380.
  Acrylic acid <=> Acrylamide. Acrylic acid + Ammonia <=> Acrylamide + H2O (R05551, EC 3.5.1.4). Catalysed by amidase: CA264_09370.
  3'-Phosphoadenylyl sulfate <=> Adenylyl sulfate. 3'-Phosphoadenylyl sulfate + H2O <=> Adenylyl sulfate + Orthophosphate (R00508, EC 3.1.3.7). Catalysed by 3'(2'), 5'-bisphosphate nucleotidase: CA264_08565; bifunctional oligoribonuclease and PAP phosphatase NrnA: CA264_18815.
  O-Succinyl-L-homoserine + Hydrogen sulfide <=> L-Homocysteine + Succinate (R01288, EC 2.5.1.-). Catalysed by O-succinylhomoserine sulfhydrylase: CA264_02530.
  Thiosulfate <=> Sulfite. Thiosulfate + Cyanide ion <=> Sulfite + Thiocyanate (R01931, EC 2.8.1.1). Catalysed by thiosulfate/3-mercaptopyruvate sulfurtransferase: CA264_07665.
  UDP-glucose <=> UDP-glucuronate. UDP-glucose + H2O + 2 NAD+ <=> UDP-glucuronate + 2 NADH + 2 H+ (R00286, EC 1.1.1.22). Catalysed by UDPglucose 6-dehydrogenase: CA264_13410.
  (R)-Lactate <=> Pyruvate. (R)-Lactate + NAD+ <=> Pyruvate + NADH + H+ (R00704, EC 1.1.1.28). Catalysed by D-lactate dehydrogenase: CA264_08545, CA264_21665.
  Ethanol <=> Acetaldehyde. Ethanol + NADP+ <=> Acetaldehyde + NADPH + H+ (R00746, EC 1.1.1.2). Catalysed by alcohol dehydrogenase (NADP+): CA264_07140.
  D-Fructose 1-phosphate <=> Glycerone phosphate. D-Fructose 1-phosphate <=> Glycerone phosphate + D-Glyceraldehyde (R02568, EC 4.1.2.13). Catalysed by fructose-bisphosphate aldolase, class II: CA264_07440; fructose-bisphosphate aldolase, class I: CA264_14430.
  D-Glucose 1-phosphate <=> alpha-D-Glucose. D-Glucose 1-phosphate + H2O <=> alpha-D-Glucose + Orthophosphate (R00947, EC 3.1.3.10). Catalysed by glucose-1-phosphatase: CA264_11880.
  alpha-D-Glucose <=> beta-D-Glucose (R01602, EC 5.1.3.3). Catalysed by aldose 1-epimerase: CA264_09120.
  beta-D-Glucose <=> D-Glucono-1,5-lactone. beta-D-Glucose + NAD+ <=> D-Glucono-1,5-lactone + NADH + H+ (R01520, EC 1.1.1.47). Catalysed by glucose 1-dehydrogenase: CA264_02460.
  beta-D-Glucose <=> D-Glucono-1,5-lactone. beta-D-Glucose + NADP+ <=> D-Glucono-1,5-lactone + NADPH + H+ (R01521, EC 1.1.1.47). Catalysed by glucose 1-dehydrogenase: CA264_02460.
  D-Glucose 1-phosphate <=> alpha-D-Glucose 6-phosphate (R00959, EC 5.4.2.2). Catalysed by phosphoglucomutase: CA264_09350.
  Benzoyl phosphate <=> Benzoate. Benzoyl phosphate + H2O <=> Benzoate + Orthophosphate (R01421, EC 3.6.1.7). Catalysed by acylphosphatase: CA264_18220.
  D-Glucuronate <=> D-Fructuronate (R01482, EC 5.3.1.12). Catalysed by glucuronate isomerase: CA264_13950.
  Pyridoxine <=> Pyridoxal. Pyridoxine + NADP+ <=> Pyridoxal + NADPH + H+ (R01708, EC 1.1.1.65). Catalysed by pyridoxine 4-dehydrogenase: CA264_03475.
  Pyridoxamine <=> Pyridoxal. Pyridoxamine + H2O + Oxygen <=> Pyridoxal + Ammonia + Hydrogen peroxide (R01710, EC 1.4.3.5). Catalysed by pyridoxamine 5'-phosphate oxidase: CA264_05585.
  Pyridoxine <=> Pyridoxal. Pyridoxine + Oxygen <=> Pyridoxal + Hydrogen peroxide (R01711, EC 1.4.3.5). Catalysed by pyridoxamine 5'-phosphate oxidase: CA264_05585.
  O-Phospho-L-homoserine <=> L-Threonine. O-Phospho-L-homoserine + H2O <=> L-Threonine + Orthophosphate (R01466, EC 4.2.3.1). Catalysed by threonine synthase: CA264_07875.
  L-Threonine <=> Glycine. L-Threonine <=> Glycine + Acetaldehyde (R00751, EC 4.1.2.48). Catalysed by threonine aldolase: CA264_06480.
  L-Homoserine <=> L-Aspartate 4-semialdehyde. L-Homoserine + NAD+ <=> L-Aspartate 4-semialdehyde + NADH + H+ (R01773, EC 1.1.1.3). Catalysed by homoserine dehydrogenase: CA264_02380.
  L-Homoserine <=> L-Aspartate 4-semialdehyde. L-Homoserine + NADP+ <=> L-Aspartate 4-semialdehyde + NADPH + H+ (R01775, EC 1.1.1.3). Catalysed by homoserine dehydrogenase: CA264_02380.
  L-Homoserine <=> O-Succinyl-L-homoserine. Succinyl-CoA + L-Homoserine <=> CoA + O-Succinyl-L-homoserine (R01777, EC 2.3.1.46). Catalysed by homoserine O-acetyltransferase/O-succinyltransferase: CA264_02375.
  Androsta-1,4-diene-3,17-dione <=> 9alpha-Hydroxyandrosta-1,4-diene-3,17-dione. Androsta-1,4-diene-3,17-dione + 2 Reduced ferredoxin + 2 H+ + Oxygen <=> 9alpha-Hydroxyandrosta-1,4-diene-3,17-dione + 2 Oxidized ferredoxin + H2O (R09860, EC 1.14.15.30). Catalysed by 3-ketosteroid 9alpha-monooxygenase subunit B: CA264_03205.
  (4R,7R)-4-Isopropenyl-7-methyl-2-oxo-oxepanone <=> (3R)-6-Hydroxy-3-isopropenyl-heptanoate. (4R,7R)-4-Isopropenyl-7-methyl-2-oxo-oxepanone + H2O <=> (3R)-6-Hydroxy-3-isopropenyl-heptanoate (R06390, EC 3.1.1.83). Catalysed by epsilon-lactone hydrolase: CA264_17165.
  epsilon-Caprolactone <=> 6-Hydroxyhexanoic acid. epsilon-Caprolactone + H2O <=> 6-Hydroxyhexanoic acid (R03751, EC 3.1.1.83). Catalysed by epsilon-lactone hydrolase: CA264_17165.
  LL-2,6-Diaminoheptanedioate <=> meso-2,6-Diaminoheptanedioate (R02735, EC 5.1.1.7). Catalysed by diaminopimelate epimerase: CA264_19550.
  meso-2,6-Diaminoheptanedioate <=> L-Lysine. meso-2,6-Diaminoheptanedioate <=> L-Lysine + CO2 (R00451, EC 4.1.1.20). Catalysed by diaminopimelate decarboxylase: CA264_02390.
  D-Allose 6-phosphate <=> D-Allulose 6-phosphate (R09030, EC 5.3.1.6). Catalysed by ribose 5-phosphate isomerase B: CA264_17035.
  3-Hydroxy-3-(4-methylpent-3-en-1-yl)glutaryl-CoA <=> 7-Methyl-3-oxo-6-octenoyl-CoA. 3-Hydroxy-3-(4-methylpent-3-en-1-yl)glutaryl-CoA <=> 7-Methyl-3-oxo-6-octenoyl-CoA + Acetate (R08090, EC 4.1.3.4). Catalysed by hydroxymethylglutaryl-CoA lyase: CA264_09230.
  7-Methyl-3-oxo-6-octenoyl-CoA <=> 5-Methylhex-4-enoyl-CoA + Acetyl-CoA. 7-Methyl-3-oxo-6-octenoyl-CoA + CoA <=> 5-Methylhex-4-enoyl-CoA + Acetyl-CoA (R08091, EC 2.3.1.16). Catalysed by acetyl-CoA acyltransferase: CA264_15045.
  (2E)-5-Methylhexa-2,4-dienoyl-CoA <=> 3-Hydroxy-5-methylhex-4-enoyl-CoA. (2E)-5-Methylhexa-2,4-dienoyl-CoA + H2O <=> 3-Hydroxy-5-methylhex-4-enoyl-CoA (R08093, EC 4.2.1.17). Catalysed by enoyl-CoA hydratase: CA264_00410.
  5-Methyl-3-oxo-4-hexenoyl-CoA <=> 3-Methylcrotonyl-CoA. 5-Methyl-3-oxo-4-hexenoyl-CoA + CoA <=> 3-Methylcrotonyl-CoA + Acetyl-CoA (R08095, EC 2.3.1.16). Catalysed by acetyl-CoA acyltransferase: CA264_15045.
  O-Phospho-L-serine <=> 3-Phosphonooxypyruvate. O-Phospho-L-serine + 2-Oxoglutarate <=> 3-Phosphonooxypyruvate + L-Glutamate (R04173, EC 2.6.1.52). Catalysed by phosphoserine aminotransferase: CA264_00840, CA264_13325.
  2,3,4,5-Tetrahydrodipicolinate <=> (2S,4S)-4-Hydroxy-2,3,4,5-tetrahydrodipicolinate. 2,3,4,5-Tetrahydrodipicolinate + NAD+ + H2O <=> (2S,4S)-4-Hydroxy-2,3,4,5-tetrahydrodipicolinate + NADH + H+ (R04198, EC 1.17.1.8). Catalysed by 4-hydroxy-tetrahydrodipicolinate reductase: CA264_04750.
  2,3,4,5-Tetrahydrodipicolinate <=> (2S,4S)-4-Hydroxy-2,3,4,5-tetrahydrodipicolinate. 2,3,4,5-Tetrahydrodipicolinate + NADP+ + H2O <=> (2S,4S)-4-Hydroxy-2,3,4,5-tetrahydrodipicolinate + NADPH + H+ (R04199, EC 1.17.1.8). Catalysed by 4-hydroxy-tetrahydrodipicolinate reductase: CA264_04750.
  Protoanemonin <=> cis-Acetylacrylate. Protoanemonin + H2O <=> cis-Acetylacrylate (R05510, EC 3.1.1.45). Catalysed by carboxymethylenebutenolidase: CA264_01145.
  2,3,4,5-Tetrahydrodipicolinate <=> N-Succinyl-2-L-amino-6-oxoheptanedioate. Succinyl-CoA + 2,3,4,5-Tetrahydrodipicolinate + H2O <=> CoA + N-Succinyl-2-L-amino-6-oxoheptanedioate (R04365, EC 2.3.1.117). Catalysed by 2,3,4,5-tetrahydropyridine-2,6-dicarboxylate N-succinyltransferase: CA264_06595.
  N-Succinyl-LL-2,6-diaminoheptanedioate <=> N-Succinyl-2-L-amino-6-oxoheptanedioate. N-Succinyl-LL-2,6-diaminoheptanedioate + 2-Oxoglutarate <=> N-Succinyl-2-L-amino-6-oxoheptanedioate + L-Glutamate (R04475, EC 2.6.1.17). Catalysed by acetylornithine/N-succinyldiaminopimelate aminotransferase: CA264_06245.
  cis-4-Carboxymethylenebut-2-en-4-olide <=> 2-Maleylacetate. cis-4-Carboxymethylenebut-2-en-4-olide + H2O <=> 2-Maleylacetate (R03893, EC 3.1.1.45). Catalysed by carboxymethylenebutenolidase: CA264_01145.
  Chloroacetaldehyde <=> Chloroacetic acid. Chloroacetaldehyde + NAD+ + H2O <=> Chloroacetic acid + NADH + H+ (R05286, EC 1.2.1.3). Catalysed by aldehyde dehydrogenase (NAD+): CA264_09240, CA264_13495.
  Chloroacetic acid <=> Glycolate. Chloroacetic acid + H2O <=> Glycolate + Hydrochloric acid (R05287, EC 3.8.1.2). Catalysed by 2-haloacid dehalogenase: CA264_15630, CA264_17335.
  trans-3-Chloroallyl aldehyde <=> trans-3-Chloroacrylic acid. trans-3-Chloroallyl aldehyde + H2O <=> trans-3-Chloroacrylic acid + 2 H+ (R05237, EC 1.2.1.3). Catalysed by aldehyde dehydrogenase (NAD+): CA264_09240, CA264_13495.
  cis-3-Chloroallyl aldehyde <=> cis-3-Chloroacrylic acid. cis-3-Chloroallyl aldehyde + H2O <=> cis-3-Chloroacrylic acid + 2 H+ (R05238, EC 1.2.1.3). Catalysed by aldehyde dehydrogenase (NAD+): CA264_09240, CA264_13495.
  Benzoylacetyl-CoA <=> Benzoyl-CoA. Benzoylacetyl-CoA + CoA <=> Benzoyl-CoA + Acetyl-CoA (R05506, EC 2.3.1.16). Catalysed by acetyl-CoA acyltransferase: CA264_15045.
  cis-2-Chloro-4-carboxymethylenebut-2-en-1,4-olide <=> 2-Chloromaleylacetate. cis-2-Chloro-4-carboxymethylenebut-2-en-1,4-olide + H2O <=> 2-Chloromaleylacetate (R05511, EC 3.1.1.45). Catalysed by carboxymethylenebutenolidase: CA264_01145.
  trans-4-Carboxymethylenebut-2-en-4-olide <=> 2-Maleylacetate. trans-4-Carboxymethylenebut-2-en-4-olide + H2O <=> 2-Maleylacetate (R06838, EC 3.1.1.45). Catalysed by carboxymethylenebutenolidase: CA264_01145.
  D-Mannonate <=> 2-Dehydro-3-deoxy-D-gluconate. D-Mannonate <=> 2-Dehydro-3-deoxy-D-gluconate + H2O (R05606, EC 4.2.1.8). Catalysed by mannonate dehydratase: CA264_13955.
  (4S,7R)-4-Isopropenyl-7-methyl-2-oxo-oxepanone <=> (3S)-6-Hydroxy-3-isopropenyl-heptanoate. (4S,7R)-4-Isopropenyl-7-methyl-2-oxo-oxepanone + H2O <=> (3S)-6-Hydroxy-3-isopropenyl-heptanoate (R06392, EC 3.1.1.83). Catalysed by epsilon-lactone hydrolase: CA264_17165.
  2,5-Dichloro-carboxymethylenebut-2-en-4-olide <=> 2,5-Dichloro-4-oxohex-2-enedioate. 2,5-Dichloro-carboxymethylenebut-2-en-4-olide + H2O <=> 2,5-Dichloro-4-oxohex-2-enedioate (R06835, EC 3.1.1.45). Catalysed by carboxymethylenebutenolidase: CA264_01145.
  2-Phenylacetamide <=> Phenylacetic acid. 2-Phenylacetamide + H2O <=> Phenylacetic acid + Ammonia (R02540, EC 3.5.1.4). Catalysed by amidase: CA264_09370.
  Benzamide <=> Benzoate. Benzamide + H2O <=> Benzoate + Ammonia (R05590, EC 3.5.1.4). Catalysed by amidase: CA264_09370.
  Trinitrotoluene <=> 4-Hydroxylamino-2,6-dinitrotoluene. Trinitrotoluene + 2 NADPH + 2 H+ <=> 4-Hydroxylamino-2,6-dinitrotoluene + 2 NADP+ + H2O (R08014, EC 1.-.-.-). Catalysed by N-ethylmaleimide reductase: CA264_18315.
  Trinitrotoluene <=> 4-Hydroxylamino-2,6-dinitrotoluene. Trinitrotoluene + 2 NADH + 2 H+ <=> 4-Hydroxylamino-2,6-dinitrotoluene + 2 NAD+ + H2O (R08017, EC 1.-.-.-). Catalysed by N-ethylmaleimide reductase: CA264_18315.
  Trinitrotoluene <=> 2-Hydroxylamino-4,6-dinitrotoluene. Trinitrotoluene + 2 NADH + 2 H+ <=> 2-Hydroxylamino-4,6-dinitrotoluene + 2 NAD+ + H2O (R08042, EC 1.-.-.-). Catalysed by N-ethylmaleimide reductase: CA264_18315.
  5-Fluoromuconolactone <=> 2-Maleylacetate. 5-Fluoromuconolactone + H2O <=> 2-Maleylacetate + Hydrofluoric acid (R08120, EC 3.1.1.45). Catalysed by carboxymethylenebutenolidase: CA264_01145.
  4-Fluoromuconolactone <=> 2-Maleylacetate. 4-Fluoromuconolactone + H2O <=> 2-Maleylacetate + Hydrofluoric acid (R08121, EC 3.1.1.45). Catalysed by carboxymethylenebutenolidase: CA264_01145.
  2,3,5-Trichlorodienelactone <=> 2,3,5-Trichloromaleylacetate. 2,3,5-Trichlorodienelactone + H2O <=> 2,3,5-Trichloromaleylacetate (R09136, EC 3.1.1.45). Catalysed by carboxymethylenebutenolidase: CA264_01145.
  3-Chloro-2-methyldienelactone <=> 3-Chloro-2-methylmaleylacetate. 3-Chloro-2-methyldienelactone + H2O <=> 3-Chloro-2-methylmaleylacetate (R09220, EC 3.1.1.45). Catalysed by carboxymethylenebutenolidase: CA264_01145.
  2-Chloro-5-methyl-cis-dienelactone <=> 2-Chloro-5-methylmaleylacetate. 2-Chloro-5-methyl-cis-dienelactone + H2O <=> 2-Chloro-5-methylmaleylacetate (R09222, EC 3.1.1.45). Catalysed by carboxymethylenebutenolidase: CA264_01145.
  3,24-Dioxocholest-4-en-26-oyl-CoA <=> 3-Oxochol-4-en-24-oyl-CoA. 3,24-Dioxocholest-4-en-26-oyl-CoA + CoA <=> 3-Oxochol-4-en-24-oyl-CoA + Propanoyl-CoA (R13467, EC 2.3.1.16). Catalysed by acetyl-CoA acyltransferase: CA264_15045.
  3,22-Dioxochol-4-en-24-oyl-CoA <=> 3-Oxopregnene-20-carboxyl-CoA. 3,22-Dioxochol-4-en-24-oyl-CoA + CoA <=> 3-Oxopregnene-20-carboxyl-CoA + Acetyl-CoA (R13471, EC 2.3.1.16). Catalysed by acetyl-CoA acyltransferase: CA264_15045.
  3-[(3aS,4S,5R,7aS)-5-Hydroxy-7a-methyl-1-oxooctahydro-1H-inden-4-yl]-3-oxopropanoyl-CoA <=> (3aS,4S,5R,7aS)-5-Hydroxy-7a-methyl-1-oxooctahydro-1H-indene-4-carboxyl-CoA + Acetyl-CoA. 3-[(3aS,4S,5R,7aS)-5-Hydroxy-7a-methyl-1-oxooctahydro-1H-inden-4-yl]-3-oxopropanoyl-CoA + CoA <=> (3aS,4S,5R,7aS)-5-Hydroxy-7a-methyl-1-oxooctahydro-1H-indene-4-carboxyl-CoA + Acetyl-CoA (R13479, EC 2.3.1.16). Catalysed by acetyl-CoA acyltransferase: CA264_15045.
  9-Carboxy-6-methyl-3,7-dioxononanoyl-CoA <=> 7-Carboxy-4-methyl-5-oxoheptanoyl-CoA. 9-Carboxy-6-methyl-3,7-dioxononanoyl-CoA + CoA <=> 7-Carboxy-4-methyl-5-oxoheptanoyl-CoA + Acetyl-CoA (R13483, EC 2.3.1.16). Catalysed by acetyl-CoA acyltransferase: CA264_15045.

Other genes on the map
  CA264_18685: ferredoxin [K04755]
  CA264_21150: alcohol dehydrogenase [K22969; EC 1.1.1.47]

Modules complete in this genome
  Pentose phosphate pathway, non-oxidative phase, fructose-6P => ribose-5P (M00007)
  Assimilatory sulfate reduction, sulfate => H2S (M00176)
  CAM (Crassulacean acid metabolism), dark (M00168)
